Pathway: Flagellar assembly - Yersinia pestis Pestoides F (biovar Antiqua)
KEGG pathway ypp02040
Organism: Yersinia pestis Pestoides F (biovar Antiqua) (Prokaryotes > Bacteria > Enterobacteria > Yersinia)
Projected from a reference pathway through KEGG orthologs, so not all of it need apply to this organism.
Class: Cellular Processes > Cell motility

[Genes]
* YPDSF_0497: flagellar hook-basal body complex protein [K02408]
* YPDSF_1293: flagellar hook-basal body complex protein FliE [K02408]
* YPDSF_0498: flagellar M-ring protein [K02409]
* YPDSF_1294: flagellar M-ring protein [K02409]
* YPDSF_0499: putative flagellar motor switch protein [K02410]
* YPDSF_1295: flagellar motor switch protein FliG [K02410]
* YPDSF_0500: flagellar assembly protein [K02411]
* YPDSF_1296: flagellar assembly protein FliH [K02411]
* YPDSF_0501: flagellum-specific ATP synthase [K02412; EC 7.4.2.8]
* YPDSF_1297: flagellum-specific ATP synthase [K02412; EC 7.4.2.8]
* YPDSF_1298: flagellar protein FliJ [K02413]
* YPDSF_1299: flagellar hook-length control protein FliK [K02414]
* YPDSF_1300: flagellar protein FliL [K02415]
* YPDSF_0495: flagellar motor switch protein [K02416]
* YPDSF_1301: flagellar motor switch protein FliM [K02416]
* YPDSF_0494: flagellar switch protein [K02417]
* YPDSF_1302: flagellar motor switch protein FliN [K02417]
* YPDSF_1303: flagellar protein FliO [K02418]
* YPDSF_0493: flagellar assembly protein [K02419]
* YPDSF_1304: flagellar biosynthetic protein FliP [K02419]
* YPDSF_0492: flagellar assembly protein [K02420]
* YPDSF_1305: flagellar biosynthetic protein FliQ [K02420]
* YPDSF_0491: flagellar assembly protein [K02421]
* YPDSF_1306: flagellar biosynthetic protein FliR [K02421]
* YPDSF_1332: flagellar protein FlhE precursor [K03516]
* YPDSF_0489: hypothetical protein [K02400]
* YPDSF_1333: flagellar biosynthesis protein FlhA [K02400]
* YPDSF_0490: flagellar assembly protein [K02401]
* YPDSF_1334: flagellar biosynthetic protein FlhB [K02401]
* YPDSF_0505: flagella basal body P-ring formation protein [K02386]
* YPDSF_1326: flagella basal body P-ring formation protein FlgA [K02386]
* YPDSF_0506: flagellar basal-body rod protein [K02387]
* YPDSF_1325: flagellar basal-body rod protein FlgB [K02387]
* YPDSF_0507: flagellar basal-body rod protein [K02388]
* YPDSF_1324: flagellar basal-body rod protein FlgC [K02388]
* YPDSF_0508: basal-body rod modification protein [K02389]
* YPDSF_1323: basal-body rod modification protein FlgD [K02389]
* YPDSF_0509: flagellar hook protein [K02390]
* YPDSF_1322: flagellar hook protein FlgE [K02390]
* YPDSF_0510: hypothetical protein [K02391]
* YPDSF_1321: flagellar basal-body rod protein FlgF [K02391]
* YPDSF_0511: flagellar basal-body rod protein [K02392]
* YPDSF_1320: flagellar basal-body rod protein FlgG [K02392]
* YPDSF_0512: flagellar L-ring protein [K02393]
* YPDSF_1319: flagellar L-ring protein precursor [K02393]
* YPDSF_0513: flagellar P-ring protein [K02394]
* YPDSF_1318: flagellar P-ring protein precursor [K02394]
* YPDSF_0514: flagellar protein [K02395]
* YPDSF_1317: flagellar protein FlgJ [K02395]
* YPDSF_0515: flagellar hook-associated protein [K02396]
* YPDSF_1316: flagellar hook-associated protein 1 [K02396]
* YPDSF_0516: flagellar hook-associated protein [K02397]
* YPDSF_1315: flagellar hook-associated protein 3 [K02397]
* YPDSF_0520: flagellin [K02406]
* YPDSF_0521: flagellin [K02406]
* YPDSF_1284: thermoregulated motility protein [K02406]
* YPDSF_1285: flagellar hook-associated protein 2 [K02407]
* YPDSF_1286: flagellar protein FliS [K02422]
* YPDSF_1287: FliT [K02423]
* YPDSF_1783: chemotaxis MotA protein [K02556]
* YPDSF_1782: chemotaxis MotB protein [K02557]
* YPDSF_0504: flagellar regulatory protein [K02398]
* YPDSF_1327: negative regulator of flagellin synthesis [K02398]
* YPDSF_0503: hypothetical protein [K02399]
* YPDSF_1328: flagella synthesis protein FlgN [K02399]
* YPDSF_1282: alternative sigma factor regulatory protein [K02425]
* YPDSF_0427: RNA polymerase sigma factor RpoD [K03086]
* YPDSF_1785: hypothetical protein [K02403]
* YPDSF_1784: flagellum biosynthesis transcription activator [K02402]
* YPDSF_0315: RNA polymerase sigma-54 factor [K03092]
* YPDSF_1283: RNA polymerase sigma factor for flagellar operon [K02405]

[Related pathways]
* Bacterial chemotaxis; Bacterial secretion system
